Alanine, aspartate and glutamate metabolism in Dialister pneumosintes
Subsystem of 39950.6 (emmamglass/ProbioticsAndWomensHealth), a genome-scale metabolic model of Dialister pneumosintes. It holds 12 reactions and 12 genes.
The model file names no subsystems; reactions are grouped by the subsystem or pathway that their identifiers have in BiGG, VMH, KEGG or MetaCyc, so a group may be only a fragment of its pathway.
Gene identifiers with a prefix, such as dpn:BCB69_03620, appear to be sequence matches in KEGG and can belong to other species.

1. 2-Oxosuccinamate amidohydrolase, EC 3.5.1.-, 3.5.1.3
   2-Oxosuccinamate + H2O <=> NH3 + Oxaloacetate  (cytosol)
   Genes: dpn:BCB69_03620

2. 2-oxoglutarate-glutamate aminotransferase, EC 2.6.1.1
   2-Oxoglutarate + L-Aspartate <=> L-Glutamate + Oxaloacetate  (cytosol)
   Genes: hfe:HFELIS_01330 or hce:HCW_05690

3. Glucosamine--Fructose-6-Phosphate Aminotransferase (Isomerizing), EC 2.6.1.16
   L-Glutamine + D-fructose-6-phosphate <=> L-Glutamate + D-Glucosamine phosphate  (cytosol)
   Genes: dpn:BCB69_04070

4. GOGAT, EC 1.4.1.13
   NADP + 2 L-Glutamate <=> NADPH + 2-Oxoglutarate + L-Glutamine + H+  (cytosol)
   Genes: bvu:BVU_3640

5. Glutamate Dehydrogenase 2, EC 1.4.1.3, 1.4.1.4
   H2O + NADP + L-Glutamate <=> NADPH + NH3 + 2-Oxoglutarate + H+  (cytosol)
   Genes: bvu:BVU_3640

6. 2-Oxoglutaramate amidohydrolase, EC 3.5.1.-, 3.5.1.111, 3.5.1.3
   2-Oxoglutaramate + H2O <=> NH3 + 2-Oxoglutarate  (cytosol)
   Genes: dpn:BCB69_03620

7. GLUN, EC 3.5.1.2, 3.5.1.38, 6.3.5.4
   H2O + L-Glutamine => NH3 + L-Glutamate  (cytosol)
   Genes: dpn:BCB69_01875 or haxi:HAALTHF_04080n or dpn:BCB69_01880

8. Glutamate-Ammonia Ligase, EC 6.3.1.2
   ATP + NH3 + L-Glutamate => ADP + Phosphate + L-Glutamine + H+  (cytosol)
   Genes: dpn:BCB69_03655

9. AS, EC 6.3.5.4
   H2O + ATP + L-Aspartate + L-Glutamine => PPi + AMP + L-Glutamate + 2 H+ + L-Asparagine  (cytosol)
   Genes: cai:Caci_5966

10. (S)-1-Pyrroline-5-Carboxylate:Nadp+ Oxidoreductase, EC 1.5.1.12
   2 H2O + NADP + 1-Pyrroline-5-carboxylate <=> NADPH + L-Glutamate + H+  (cytosol)

11. ASNN, EC 3.5.1.1, 3.5.1.38
   L-Asparagine + H2O => NH3 + L-Aspartate  (cytosol)
   Genes: dpn:BCB69_01125

12. L-Aspartate ammonia-lyase, EC 3.5.1.38, 4.3.1.1
   L-Aspartate <=> NH3 + Fumarate  (cytosol)
   Genes: dpn:BCB69_05135

Genes: dpn:BCB69_01875, haxi:HAALTHF_04080n, dpn:BCB69_01880, dpn:BCB69_01125, dpn:BCB69_05135, dpn:BCB69_04070, cai:Caci_5966, bvu:BVU_3640, hfe:HFELIS_01330, hce:HCW_05690, dpn:BCB69_03620, dpn:BCB69_03655